Lysine biosynthesis in an organism or community that the file does not name
Subsystem of SRR9222132.asm1 (Gibbons-Lab/2021_microbiome_course_data), a genome-scale metabolic model of an organism or community that the file does not name. It holds 7 reactions and 6 genes.
The model file names no subsystems; reactions are grouped by the subsystem or pathway that their identifiers have in BiGG, VMH, KEGG or MetaCyc, so a group may be only a fragment of its pathway.

- 2,3-Dihydrodipicolinate + H+ + NADH -> NAD+ + 2,3,4,5-Tetrahydrodipicolinate in the cytosol. Dihydrodipicolinate reductase (NADH) reversible (EC 1.3.1.26), encoded by k141_114_40.
- Acetyl-CoA + H2O + 2,3,4,5-Tetrahydrodipicolinate <-> CoA + N-Acetyl-L-2-amino-6-oxopimelate in the cytosol. L-2,3,4,5-tetrahydrodipicolinate N2-acetyltransferase (EC 2.3.1.-, 2.3.1.89), encoded by k141_75_34.
- L-Glutamate + N-Acetyl-L-2-amino-6-oxopimelate <-> 2-Oxoglutarate + N6-Acetyl-LL-2,6-diaminoheptanedioate in the cytosol. E N-acetyl-L,L-diaminopimelate aminotransferase (EC 2.6.1.-), encoded by k141_86_70.
- Acetyl-CoA + 2-Oxoglutarate + H2O + 2 H+ <-> CoA + 2 Hydroxybutane 1 2 4 tricarboxylate C7H7O7 in the cytosol. AACT, encoded by k141_74_8.
- 2 Hydroxybutane 1 2 4 tricarboxylate C7H7O7 <-> Homoisocitrate C7H7O7 in the cytosol. HCITI, no gene assigned.
- Homoisocitrate C7H7O7 + NAD+ <-> 2 Oxoadipate + CO2 + 3 H+ + NADH in the cytosol. HICITD, encoded by k141_74_8.
- H2O + N6-Acetyl-LL-2,6-diaminoheptanedioate <-> LL-2,6-Diaminoheptanedioate + Acetate in the cytosol. N-acetyl-L,L-diaminopimelate deacetylase (EC 3.5.1.47), encoded by k141_112_19 or k141_75_33.